Pathway: Metabolic pathways - Aquincola tertiaricarbonis (part 4 of 9)
KEGG pathway ater01100
Organism: Aquincola tertiaricarbonis (Prokaryotes > Bacteria > Betaproteobacteria > Aquincola)
Projected from a reference pathway through KEGG orthologs, so not all of it need apply to this organism.

## Cobalamin biosynthesis, anaerobic, uroporphyrinogen III => sirohydrochlorin => cobyrinate a,c-diamide (module M00924, partly present)
(5) Cobalt-factor III <=> Cobalt-precorrin 4. S-Adenosyl-L-methionine + Cobalt-factor III + Reduced acceptor <=> S-Adenosyl-L-homocysteine + Cobalt-precorrin 4 + Acceptor (R11580, EC 2.1.1.272). Catalysed by precorrin-3B C17-methyltransferase / cobalt-factor III methyltransferase: cobJ (MW290_12440).
(6) Cobalt-precorrin 4 <=> Cobalt-precorrin 5A. Cobalt-precorrin 4 + S-Adenosyl-L-methionine <=> Cobalt-precorrin 5A + S-Adenosyl-L-homocysteine (R05810, EC 2.1.1.271). Catalysed by precorrin-4/cobalt-precorrin-4 C11-methyltransferase: cobM (MW290_12400).
(7) Cobalt-precorrin 5A <=> Cobalt-precorrin 5B. Cobalt-precorrin 5A + H2O <=> Cobalt-precorrin 5B + Acetaldehyde (R07772, EC 3.7.1.12). Catalysed by cobalt-precorrin 5A hydrolase: MW290_12430.
(8) Cobalt-precorrin 5B <=> Cobalt-precorrin 6. Cobalt-precorrin 5B + S-Adenosyl-L-methionine <=> Cobalt-precorrin 6 + S-Adenosyl-L-homocysteine (R07773, EC 2.1.1.195). Catalysed by cobalt-precorrin-5B (C1)-methyltransferase: MW290_12415.
(9) Cobalt-precorrin 6 <=> Cobalt-dihydro-precorrin 6. Reaction R05812. No gene is listed for this step.
(10) Cobalt-dihydro-precorrin 6 <=> Cobalt-precorrin 7. Cobalt-dihydro-precorrin 6 + S-Adenosyl-L-methionine <=> Cobalt-precorrin 7 + S-Adenosyl-L-homocysteine + CO2 (R07774, EC 2.1.1.196). Catalysed by precorrin-6B C5,15-methyltransferase / cobalt-precorrin-6B C5,C15-methyltransferase: cbiE (MW290_12420).
(11) Cobalt-precorrin 7 <=> Cobalt-precorrin 8. Cobalt-precorrin 7 + S-Adenosyl-L-methionine <=> Cobalt-precorrin 8 + S-Adenosyl-L-homocysteine (R07775, EC 2.1.1.289). Catalysed by precorrin-6B C5,15-methyltransferase / cobalt-precorrin-6B C5,C15-methyltransferase: cbiE.
(12) Cobalt-precorrin 8 <=> Cobyrinate (R05814, EC 5.4.99.60). Catalysed by precorrin-8X/cobalt-precorrin-8 methylmutase: MW290_12410.
(13) Cobyrinate <=> Cob(II)yrinate a,c diamide. Cobyrinate + 2 L-Glutamine + 2 ATP + 2 H2O <=> Cob(II)yrinate a,c diamide + 2 L-Glutamate + 2 ADP + 2 Orthophosphate (R05815, EC 6.3.5.11). Catalysed by cobyrinic acid a,c-diamide synthase: MW290_12390.

## KDO2-lipid A biosynthesis, Raetz pathway, LpxL-LpxM type (module M00060, partly present)
(1) UDP-N-acetyl-alpha-D-glucosamine <=> UDP-3-O-(3-hydroxytetradecanoyl)-N-acetylglucosamine. (3R)-3-Hydroxytetradecanoyl-[acyl-carrier protein] + UDP-N-acetyl-alpha-D-glucosamine <=> Acyl-carrier protein + UDP-3-O-(3-hydroxytetradecanoyl)-N-acetylglucosamine (R04567, EC 2.3.1.129). Catalysed by UDP-N-acetylglucosamine acyltransferase: lpxA (MW290_24145).
(2) UDP-3-O-(3-hydroxytetradecanoyl)-N-acetylglucosamine <=> UDP-3-O-(3-hydroxytetradecanoyl)-D-glucosamine. UDP-3-O-(3-hydroxytetradecanoyl)-N-acetylglucosamine + H2O <=> UDP-3-O-(3-hydroxytetradecanoyl)-D-glucosamine + Acetate (R04587, EC 3.5.1.108). Catalysed by UDP-3-O-[3-hydroxymyristoyl] N-acetylglucosamine deacetylase: lpxC (MW290_28870).
(3) UDP-3-O-(3-hydroxytetradecanoyl)-D-glucosamine <=> UDP-2,3-bis(3-hydroxytetradecanoyl)glucosamine. UDP-3-O-(3-hydroxytetradecanoyl)-D-glucosamine + (3R)-3-Hydroxytetradecanoyl-[acyl-carrier protein] <=> UDP-2,3-bis(3-hydroxytetradecanoyl)glucosamine + Acyl-carrier protein (R04550, EC 2.3.1.191). Catalysed by UDP-3-O-[3-hydroxymyristoyl] glucosamine N-acyltransferase: lpxD (MW290_24155).
(4) UDP-2,3-bis(3-hydroxytetradecanoyl)glucosamine <=> Lipid X. UDP-2,3-bis(3-hydroxytetradecanoyl)glucosamine + H2O <=> UMP + Lipid X (R04549, EC 3.6.1.54). Catalysed by UDP-2,3-diacylglucosamine hydrolase: MW290_19190.
(5) UDP-2,3-bis(3-hydroxytetradecanoyl)glucosamine + Lipid X <=> Lipid A disaccharide. UDP-2,3-bis(3-hydroxytetradecanoyl)glucosamine + Lipid X <=> UDP + Lipid A disaccharide (R04606, EC 2.4.1.182). Catalysed by lipid-A-disaccharide synthase: lpxB (MW290_24140).
(6) Lipid A disaccharide <=> 2,3,2'3'-Tetrakis(3-hydroxytetradecanoyl)-D-glucosaminyl-1,6-beta-D-glucosamine 1,4'-bisphosphate. ATP + Lipid A disaccharide <=> ADP + 2,3,2'3'-Tetrakis(3-hydroxytetradecanoyl)-D-glucosaminyl-1,6-beta-D-glucosamine 1,4'-bisphosphate (R04657, EC 2.7.1.130). Catalysed by tetraacyldisaccharide 4'-kinase: lpxK (MW290_23125).
(7) 2,3,2'3'-Tetrakis(3-hydroxytetradecanoyl)-D-glucosaminyl-1,6-beta-D-glucosamine 1,4'-bisphosphate <=> 3-Deoxy-D-manno-octulosonyl-lipid IV(A). 2,3,2'3'-Tetrakis(3-hydroxytetradecanoyl)-D-glucosaminyl-1,6-beta-D-glucosamine 1,4'-bisphosphate + CMP-3-deoxy-D-manno-octulosonate <=> 3-Deoxy-D-manno-octulosonyl-lipid IV(A) + CMP (R04658, EC 2.4.99.12). Catalysed by 3-deoxy-D-manno-octulosonic-acid transferase: MW290_18680.
(8) 3-Deoxy-D-manno-octulosonyl-lipid IV(A) <=> KDO2-lipid IVA. 3-Deoxy-D-manno-octulosonyl-lipid IV(A) + CMP-3-deoxy-D-manno-octulosonate <=> KDO2-lipid IVA + CMP (R05074, EC 2.4.99.13). Catalysed by 3-deoxy-D-manno-octulosonic-acid transferase: MW290_18680.
(9) KDO2-lipid IVA <=> Lauroyl-KDO2-lipid IV(A). Dodecanoyl-[acyl-carrier protein] + KDO2-lipid IVA <=> Lauroyl-KDO2-lipid IV(A) + Acyl-carrier protein (R05146, EC 2.3.1.241). Catalysed by Kdo2-lipid IVA lauroyltransferase/acyltransferase: MW290_30105, MW290_30110.
(10) Lauroyl-KDO2-lipid IV(A) <=> KDO2-lipid A. Reaction R05075. No gene is listed for this step.

## Pentose phosphate pathway (Pentose phosphate cycle) (module M00004, partly present)
(1) beta-D-Glucose 6-phosphate <=> D-Glucono-1,5-lactone 6-phosphate. beta-D-Glucose 6-phosphate + NADP+ <=> D-Glucono-1,5-lactone 6-phosphate + NADPH + H+ (R02736, EC 1.1.1.363, 1.1.1.49). Catalysed by glucose-6-phosphate 1-dehydrogenase: zwf (MW290_07095), zwf (MW290_16895). Alternatively: beta-D-Glucose 6-phosphate + NAD+ <=> D-Glucono-1,5-lactone 6-phosphate + NADH + H+ (R10907, EC 1.1.1.363). Catalysed by glucose-6-phosphate 1-dehydrogenase: zwf.
(2) D-Glucono-1,5-lactone 6-phosphate <=> 6-Phospho-D-gluconate. Reaction R02035. No gene is listed for this step.
(3) 6-Phospho-D-gluconate <=> D-Ribulose 5-phosphate. Reaction R01528 or R10221. No gene is listed for this step.
(4) D-Ribulose 5-phosphate <=> D-Xylulose 5-phosphate. Reaction R01529 (rpe), as in step 13 of module M00165.
(5) From the product of step 3: D-Ribulose 5-phosphate <=> D-Ribose 5-phosphate. Reaction R01056 (rpiA), as in step 12 of module M00165.
(6) D-Ribose 5-phosphate + D-Xylulose 5-phosphate <=> Sedoheptulose 7-phosphate + D-Glyceraldehyde 3-phosphate. Reaction R01641 (MW290_02930, MW290_02935, tkt, MW290_23750, MW290_23755, MW290_27300, MW290_27305), as in step 11 of module M00165.
(7) Sedoheptulose 7-phosphate + D-Glyceraldehyde 3-phosphate <=> D-Erythrose 4-phosphate + D-Fructose 6-phosphate. Reaction R08575 (tal), as in step 9 of module M00165.
(8) D-Erythrose 4-phosphate + D-Xylulose 5-phosphate <=> D-Fructose 6-phosphate + D-Glyceraldehyde 3-phosphate. Reaction R01067 (MW290_02930, MW290_02935, tkt, MW290_23750, MW290_23755, MW290_27300, MW290_27305), as in step 7 of module M00165.
(9) D-Fructose 6-phosphate <=> alpha-D-Glucose 6-phosphate. alpha-D-Glucose 6-phosphate <=> D-Fructose 6-phosphate (R13199, EC 5.3.1.9). Catalysed by glucose-6-phosphate isomerase: pgi (MW290_16920).
(10) alpha-D-Glucose 6-phosphate <=> beta-D-Glucose 6-phosphate (R02739, EC 5.3.1.9). Catalysed by glucose-6-phosphate isomerase: pgi.

## Methionine biosynthesis, aspartate => homoserine => methionine (module M00017, partly present)
(1) L-Aspartate <=> 4-Phospho-L-aspartate. Reaction R00480 (MW290_19225), as in step 1 of module M00016.
(2) 4-Phospho-L-aspartate <=> L-Aspartate 4-semialdehyde. Reaction R02291 (asd), as in step 2 of module M00016.
(3) L-Aspartate 4-semialdehyde <=> L-Homoserine. Reaction R01773 (MW290_24925), as in step 3 of module M00018. Alternatively: Reaction R01775 (MW290_24925), as in step 3 of module M00018.
(4) L-Homoserine <=> O-Succinyl-L-homoserine. Succinyl-CoA + L-Homoserine <=> CoA + O-Succinyl-L-homoserine (R01777, EC 2.3.1.46). Catalysed by homoserine O-acetyltransferase/O-succinyltransferase: MW290_12300, MW290_15625.
(5) O-Succinyl-L-homoserine <=> L-Cystathionine. Reaction R03260. No gene is listed for this step.
(6) From the product of step 3: L-Homoserine <=> O-Phospho-L-homoserine. Reaction R01771 (MW290_17675), as in step 4 of module M00018.
(7) O-Phospho-L-homoserine <=> L-Cystathionine. Reaction R13363. No gene is listed for this step.
(8) L-Cystathionine <=> L-Homocysteine. L-Cystathionine + H2O <=> L-Homocysteine + Ammonia + Pyruvate (R01286, EC 4.4.1.13). Catalysed by cysteine-S-conjugate beta-lyase: MW290_23665.
(9) L-Homocysteine <=> L-Methionine. 5-Methyltetrahydrofolate + L-Homocysteine <=> Tetrahydrofolate + L-Methionine (R00946, EC 2.1.1.13). Catalysed by 5-methyltetrahydrofolate--homocysteine methyltransferase: metH (MW290_31195), MW290_31210. Alternatively: 5-Methyltetrahydropteroyltri-L-glutamate + L-Homocysteine <=> Tetrahydropteroyltri-L-glutamate + L-Methionine (R04405, EC 2.1.1.14). Catalysed by 5-methyltetrahydropteroyltriglutamate--homocysteine methyltransferase: MW290_00110.

## Reductive citrate cycle (Arnon-Buchanan cycle) (module M00173, partly present)
(1) Acetyl-CoA <=> Pyruvate. Reaction R01196 or R10866. No gene is listed for this step.
(2) Pyruvate <=> Phosphoenolpyruvate. ATP + Pyruvate + H2O <=> AMP + Phosphoenolpyruvate + Orthophosphate (R00199, EC 2.7.9.2). Catalysed by pyruvate, water dikinase: ppsA (MW290_24120).
(3) Phosphoenolpyruvate <=> Oxaloacetate. Orthophosphate + Oxaloacetate <=> H2O + Phosphoenolpyruvate + CO2 (R00345, EC 4.1.1.31). Catalysed by phosphoenolpyruvate carboxylase: ppc (MW290_05160).
(4) Oxaloacetate <=> (S)-Malate. Reaction R00342 (MW290_18440), as in step 10 of module M00009.
(5) (S)-Malate <=> Fumarate. Reaction R01082 (MW290_26425, MW290_29505), as in step 9 of module M00009.
(6) Fumarate <=> Succinate. Reaction R02164 (sdhA, MW290_18465, sdhC, sdhD), as in step 8 of module M00009.
(7) Succinate <=> Succinyl-CoA. Reaction R00405 (sucD, sucC), as in step 7 of module M00009.
(8) Succinyl-CoA <=> 2-Oxoglutarate. Reaction R01197. No gene is listed for this step.
(9) 2-Oxoglutarate <=> Isocitrate. Reaction R00267 (icd), as in step 3 of module M00009.
(10) Isocitrate <=> cis-Aconitate. Reaction R01900 (acnB, acnA), as in step 2 of module M00009.
(11) cis-Aconitate <=> Citrate. Reaction R01325 (acnB, acnA), as in step 2 of module M00009.
(12) Citrate <=> (3S)-Citryl-CoA. Reaction R01322. No gene is listed for this step.
(13) (3S)-Citryl-CoA <=> Oxaloacetate + Acetyl-CoA. Reaction R00354. No gene is listed for this step.

## Pimeloyl-ACP biosynthesis, BioC-BioH pathway, malonyl-ACP => pimeloyl-ACP (module M00572, partly present)
(1) Malonyl-[acyl-carrier protein] <=> Malonyl-[acp] methyl ester. S-Adenosyl-L-methionine + Malonyl-[acyl-carrier protein] <=> S-Adenosyl-L-homocysteine + Malonyl-[acp] methyl ester (R09543, EC 2.1.1.197). Catalysed by malonyl-CoA O-methyltransferase: MW290_27595.
(2) Malonyl-[acp] methyl ester <=> 3-Ketoglutaryl-[acp] methyl ester. Malonyl-[acp] methyl ester + Malonyl-[acyl-carrier protein] <=> 3-Ketoglutaryl-[acp] methyl ester + CO2 + Acyl-carrier protein (R10115, EC 2.3.1.179). Catalysed by 3-oxoacyl-[acyl-carrier-protein] synthase II: fabF.
(3) 3-Ketoglutaryl-[acp] methyl ester <=> 3-Hydroxyglutaryl-[acp] methyl ester. 3-Ketoglutaryl-[acp] methyl ester + NADPH + H+ <=> 3-Hydroxyglutaryl-[acp] methyl ester + NADP+ (R10116, EC 1.1.1.100). Catalysed by 3-oxoacyl-[acyl-carrier protein] reductase: MW290_06340, MW290_06660, fabG, MW290_20210, MW290_21250, MW290_23285.
(4) 3-Hydroxyglutaryl-[acp] methyl ester <=> Enoylglutaryl-[acp] methyl ester. 3-Hydroxyglutaryl-[acp] methyl ester <=> Enoylglutaryl-[acp] methyl ester + H2O (R10117, EC 4.2.1.59). Catalysed by 3-hydroxyacyl-[acyl-carrier-protein] dehydratase: fabZ.
(5) Enoylglutaryl-[acp] methyl ester <=> Glutaryl-[acp] methyl ester. Enoylglutaryl-[acp] methyl ester + NADPH + H+ <=> Glutaryl-[acp] methyl ester + NADP+ (R10118, EC 1.3.1.10). Catalysed by enoyl-[acyl-carrier protein] reductase I: fabI.
(6) Glutaryl-[acp] methyl ester <=> 3-Ketopimeloyl-[acp] methyl ester. Glutaryl-[acp] methyl ester + Malonyl-[acyl-carrier protein] <=> 3-Ketopimeloyl-[acp] methyl ester + CO2 + Acyl-carrier protein (R10119, EC 2.3.1.179). Catalysed by 3-oxoacyl-[acyl-carrier-protein] synthase II: fabF.
(7) 3-Ketopimeloyl-[acp] methyl ester <=> 3-Hydroxypimeloyl-[acp] methyl ester. 3-Ketopimeloyl-[acp] methyl ester + NADPH + H+ <=> 3-Hydroxypimeloyl-[acp] methyl ester + NADP+ (R10120, EC 1.1.1.100). Catalysed by 3-oxoacyl-[acyl-carrier protein] reductase: MW290_06340, MW290_06660, fabG, MW290_20210, MW290_21250, MW290_23285.
(8) 3-Hydroxypimeloyl-[acp] methyl ester <=> Enoylpimeloyl-[acp] methyl ester. 3-Hydroxypimeloyl-[acp] methyl ester <=> Enoylpimeloyl-[acp] methyl ester + H2O (R10121, EC 4.2.1.59). Catalysed by 3-hydroxyacyl-[acyl-carrier-protein] dehydratase: fabZ.
(9) Enoylpimeloyl-[acp] methyl ester <=> Pimeloyl-[acyl-carrier protein] methyl ester. Enoylpimeloyl-[acp] methyl ester + NADPH + H+ <=> Pimeloyl-[acyl-carrier protein] methyl ester + NADP+ (R10122, EC 1.3.1.10). Catalysed by enoyl-[acyl-carrier protein] reductase I: fabI.
(10) Pimeloyl-[acyl-carrier protein] methyl ester <=> Pimeloyl-[acyl-carrier protein]. Reaction R09725. No gene is listed for this step.

## Phenylacetate degradation, phenylaxetate => acetyl-CoA/succinyl-CoA (module M00878, partly present)
(1) Phenylacetic acid <=> Phenylacetyl-CoA. ATP + Phenylacetic acid + CoA <=> AMP + Diphosphate + Phenylacetyl-CoA (R02539, EC 6.2.1.30). Catalysed by phenylacetate-CoA ligase: paaF (MW290_20445).
(2) Phenylacetyl-CoA <=> 2-(1,2-Epoxy-1,2-dihydrophenyl)acetyl-CoA. Phenylacetyl-CoA + Oxygen + NADPH + H+ <=> 2-(1,2-Epoxy-1,2-dihydrophenyl)acetyl-CoA + H2O + NADP+ (R09838, EC 1.14.13.149). Catalysed by ring-1,2-phenylacetyl-CoA epoxidase subunit PaaA: paaA (MW290_24575); ring-1,2-phenylacetyl-CoA epoxidase subunit PaaB: paaB (MW290_24570); ring-1,2-phenylacetyl-CoA epoxidase subunit PaaC: paaC (MW290_24565); ring-1,2-phenylacetyl-CoA epoxidase subunit PaaD: paaJ (MW290_24560); ring-1,2-phenylacetyl-CoA epoxidase subunit PaaE: paaK (MW290_24555).
(3) 2-(1,2-Epoxy-1,2-dihydrophenyl)acetyl-CoA <=> 2-Oxepin-2(3H)-ylideneacetyl-CoA (R09837, EC 5.3.3.18). Catalysed by 2-(1,2-epoxy-1,2-dihydrophenyl)acetyl-CoA isomerase: paaG (MW290_24580).
(4) 2-Oxepin-2(3H)-ylideneacetyl-CoA <=> 3-Oxo-5,6-dehydrosuberyl-CoA semialdehyde. 2-Oxepin-2(3H)-ylideneacetyl-CoA + H2O <=> 3-Oxo-5,6-dehydrosuberyl-CoA semialdehyde (R09836, EC 3.3.2.12). Catalysed by oxepin-CoA hydrolase / 3-oxo-5,6-dehydrosuberyl-CoA semialdehyde dehydrogenase: paaZ (MW290_24550).
(5) 3-Oxo-5,6-dehydrosuberyl-CoA semialdehyde <=> 3-Oxo-5,6-dehydrosuberyl-CoA. 3-Oxo-5,6-dehydrosuberyl-CoA semialdehyde + NADP+ + H2O <=> 3-Oxo-5,6-dehydrosuberyl-CoA + NADPH + H+ (R09820, EC 1.2.1.91). Catalysed by oxepin-CoA hydrolase / 3-oxo-5,6-dehydrosuberyl-CoA semialdehyde dehydrogenase: paaZ.
(6) 3-Oxo-5,6-dehydrosuberyl-CoA <=> 5-Carboxy-2-pentenoyl-CoA. 3-Oxo-5,6-dehydrosuberyl-CoA + CoA <=> 5-Carboxy-2-pentenoyl-CoA + Acetyl-CoA (R09839, EC 2.3.1.223). Catalysed by 2-(1,2-epoxy-1,2-dihydrophenyl)acetyl-CoA isomerase: paaG.
(7) 5-Carboxy-2-pentenoyl-CoA <=> (3S)-3-Hydroxyadipyl-CoA. 5-Carboxy-2-pentenoyl-CoA + H2O <=> (3S)-3-Hydroxyadipyl-CoA (R06942, EC 4.2.1.17). Catalysed by enoyl-CoA hydratase: MW290_27470.
(8) (3S)-3-Hydroxyadipyl-CoA <=> 3-Oxoadipyl-CoA. (3S)-3-Hydroxyadipyl-CoA + NAD+ <=> 3-Oxoadipyl-CoA + NADH + H+ (R06941, EC 1.1.1.157). Catalysed by 3-hydroxybutyryl-CoA dehydrogenase: MW290_00085, MW290_20430.
(9) 3-Oxoadipyl-CoA <=> Succinyl-CoA. Succinyl-CoA + Acetyl-CoA <=> CoA + 3-Oxoadipyl-CoA (R00829, EC 2.3.1.16). Catalysed by acetyl-CoA acyltransferase: MW290_19860, MW290_31865, MW290_29310.

## Riboflavin biosynthesis, plants and bacteria, GTP => riboflavin/FMN/FAD (module M00125, partly present)
(1) GTP <=> 2,5-Diamino-6-(5-phospho-D-ribosylamino)pyrimidin-4(3H)-one. GTP + 4 H2O <=> Formate + 2,5-Diamino-6-(5-phospho-D-ribosylamino)pyrimidin-4(3H)-one + 2 Orthophosphate (R00425, EC 3.5.4.25). Catalysed by GTP cyclohydrolase II: ribA (MW290_10680); 3,4-dihydroxy 2-butanone 4-phosphate synthase / GTP cyclohydrolase II: ribBA (MW290_08880).
(2) 2,5-Diamino-6-(5-phospho-D-ribosylamino)pyrimidin-4(3H)-one <=> 5-Amino-6-(5'-phosphoribosylamino)uracil. 2,5-Diamino-6-(5-phospho-D-ribosylamino)pyrimidin-4(3H)-one + H2O <=> 5-Amino-6-(5'-phosphoribosylamino)uracil + Ammonia (R03459, EC 3.5.4.26). Catalysed by diaminohydroxyphosphoribosylaminopyrimidine deaminase / 5-amino-6-(5-phosphoribosylamino)uracil reductase: ribD (MW290_08890).
(3) 5-Amino-6-(5'-phosphoribosylamino)uracil <=> 5-Amino-6-(5'-phospho-D-ribitylamino)uracil. 5-Amino-6-(5'-phospho-D-ribitylamino)uracil + NADP+ <=> 5-Amino-6-(5'-phosphoribosylamino)uracil + NADPH + H+ (R03458, EC 1.1.1.193). Catalysed by diaminohydroxyphosphoribosylaminopyrimidine deaminase / 5-amino-6-(5-phosphoribosylamino)uracil reductase: ribD.
(4) 5-Amino-6-(5'-phospho-D-ribitylamino)uracil <=> 5-Amino-6-(1-D-ribitylamino)uracil. Reaction R07280. No gene is listed for this step.
(5) New starting compound: D-Ribulose 5-phosphate <=> L-3,4-Dihydroxybutan-2-one 4-phosphate. D-Ribulose 5-phosphate <=> L-3,4-Dihydroxybutan-2-one 4-phosphate + Formate (R07281, EC 4.1.99.12). Catalysed by 3,4-dihydroxy 2-butanone 4-phosphate synthase / GTP cyclohydrolase II: ribBA.
(6) 5-Amino-6-(1-D-ribitylamino)uracil + L-3,4-Dihydroxybutan-2-one 4-phosphate <=> 6,7-Dimethyl-8-(D-ribityl)lumazine. 5-Amino-6-(1-D-ribitylamino)uracil + L-3,4-Dihydroxybutan-2-one 4-phosphate <=> 6,7-Dimethyl-8-(D-ribityl)lumazine + 2 H2O + Orthophosphate (R04457, EC 2.5.1.78). Catalysed by 6,7-dimethyl-8-ribityllumazine synthase: ribH (MW290_08875), MW290_25860.
(7) 6,7-Dimethyl-8-(D-ribityl)lumazine <=> Riboflavin. 2 6,7-Dimethyl-8-(D-ribityl)lumazine <=> Riboflavin + 5-Amino-6-(1-D-ribitylamino)uracil (R00066, EC 2.5.1.9). Catalysed by riboflavin synthase: MW290_08885.
(8) Riboflavin <=> FMN. ATP + Riboflavin <=> ADP + FMN (R00549, EC 2.7.1.26). Catalysed by riboflavin kinase / FMN adenylyltransferase: MW290_26075.
(9) FMN <=> FAD. ATP + FMN <=> Diphosphate + FAD (R00161, EC 2.7.7.2). Catalysed by riboflavin kinase / FMN adenylyltransferase: MW290_26075.

## Ubiquinone biosynthesis, prokaryotes, chorismate (+ polyprenyl-PP) => ubiquinol (module M00117, partly present)
(1) Chorismate <=> 4-Hydroxybenzoate. 4-Hydroxybenzoate + Pyruvate <=> Chorismate (R01302, EC 4.1.3.40). Catalysed by chorismate lyase: MW290_25425.
(2) 4-Hydroxybenzoate + all-trans-Polyprenyl diphosphate <=> 4-Hydroxy-3-polyprenylbenzoate. all-trans-Polyprenyl diphosphate + 4-Hydroxybenzoate <=> 4-Hydroxy-3-polyprenylbenzoate + Diphosphate (R05000, EC 2.5.1.39). Catalysed by 4-hydroxybenzoate polyprenyltransferase: ubiA (MW290_31675).
(3) 4-Hydroxy-3-polyprenylbenzoate <=> 2-Polyprenylphenol. 2-Polyprenylphenol + CO2 <=> 4-Hydroxy-3-polyprenylbenzoate (R04985, EC 4.1.1.98). Catalysed by 4-hydroxy-3-polyprenylbenzoate decarboxylase: MW290_08940; flavin prenyltransferase: MW290_03365, MW290_28220.
(4) 2-Polyprenylphenol <=> 2-Polyprenyl-6-hydroxyphenol. Reaction R08768. No gene is listed for this step.
(5) 2-Polyprenyl-6-hydroxyphenol <=> 2-Polyprenyl-6-methoxyphenol. 2-Polyprenyl-6-hydroxyphenol + S-Adenosyl-L-methionine <=> 2-Polyprenyl-6-methoxyphenol + S-Adenosyl-L-homocysteine (R08769, EC 2.1.1.222). Catalysed by 2-polyprenyl-6-hydroxyphenyl methylase / 3-demethylubiquinone-9 3-methyltransferase: ubiG (MW290_20975).
(6) 2-Polyprenyl-6-methoxyphenol <=> 2-Methoxy-6-all-trans-polyprenyl-1,4-benzoquinol. 2-Polyprenyl-6-methoxyphenol + Oxygen <=> 2-Methoxy-6-all-trans-polyprenyl-1,4-benzoquinol + H2O (R12658, EC 1.14.13.-). Catalysed by 2-octaprenyl-6-methoxyphenol hydroxylase: MW290_15715.
(7) 2-Methoxy-6-all-trans-polyprenyl-1,4-benzoquinol <=> 5-Methoxy-2-methyl-3-(all-trans-polyprenyl)benzene-1,4-diol. S-Adenosyl-L-methionine + 2-Methoxy-6-all-trans-polyprenyl-1,4-benzoquinol <=> S-Adenosyl-L-homocysteine + 5-Methoxy-2-methyl-3-(all-trans-polyprenyl)benzene-1,4-diol (R09737, EC 2.1.1.201). Catalysed by demethylmenaquinone methyltransferase / 2-methoxy-6-polyprenyl-1,4-benzoquinol methylase: ubiE (MW290_28585).
(8) 5-Methoxy-2-methyl-3-(all-trans-polyprenyl)benzene-1,4-diol <=> 3-Demethylubiquinol. 5-Methoxy-2-methyl-3-(all-trans-polyprenyl)benzene-1,4-diol + Reduced acceptor + Oxygen <=> 3-Demethylubiquinol + Acceptor + H2O (R12067, EC 1.14.99.60). Catalysed by 3-demethoxyubiquinol 3-hydroxylase: coq7 (MW290_16735), MW290_23255.
(9) 3-Demethylubiquinol <=> Ubiquinol. S-Adenosyl-L-methionine + 3-Demethylubiquinol <=> S-Adenosyl-L-homocysteine + Ubiquinol (R12657, EC 2.1.1.64). Catalysed by 2-polyprenyl-6-hydroxyphenyl methylase / 3-demethylubiquinone-9 3-methyltransferase: ubiG.

## C5 isoprenoid biosynthesis, non-mevalonate pathway (module M00096, partly present)
(1) D-Glyceraldehyde 3-phosphate + Pyruvate <=> 1-Deoxy-D-xylulose 5-phosphate. Pyruvate + D-Glyceraldehyde 3-phosphate <=> 1-Deoxy-D-xylulose 5-phosphate + CO2 (R05636, EC 2.2.1.7). Catalysed by 1-deoxy-D-xylulose-5-phosphate synthase: dxs (MW290_17755).
(2) 1-Deoxy-D-xylulose 5-phosphate <=> 2-C-Methyl-D-erythritol 4-phosphate. 2-C-Methyl-D-erythritol 4-phosphate + NADP+ <=> 1-Deoxy-D-xylulose 5-phosphate + NADPH + H+ (R05688, EC 1.1.1.267). Catalysed by 1-deoxy-D-xylulose-5-phosphate reductoisomerase: ispC (MW290_24175).
(3) 2-C-Methyl-D-erythritol 4-phosphate <=> 4-(Cytidine 5'-diphospho)-2-C-methyl-D-erythritol. 2-C-Methyl-D-erythritol 4-phosphate + CTP <=> 4-(Cytidine 5'-diphospho)-2-C-methyl-D-erythritol + Diphosphate (R05633, EC 2.7.7.60). Catalysed by 2-C-methyl-D-erythritol 4-phosphate cytidylyltransferase: ispD (MW290_23935).
(4) 4-(Cytidine 5'-diphospho)-2-C-methyl-D-erythritol <=> 2-Phospho-4-(cytidine 5'-diphospho)-2-C-methyl-D-erythritol. 4-(Cytidine 5'-diphospho)-2-C-methyl-D-erythritol + ATP <=> 2-Phospho-4-(cytidine 5'-diphospho)-2-C-methyl-D-erythritol + ADP (R05634, EC 2.7.1.148). Catalysed by 4-diphosphocytidyl-2-C-methyl-D-erythritol kinase: ispE (MW290_16430).
(5) 2-Phospho-4-(cytidine 5'-diphospho)-2-C-methyl-D-erythritol <=> 2-C-Methyl-D-erythritol 2,4-cyclodiphosphate. 2-Phospho-4-(cytidine 5'-diphospho)-2-C-methyl-D-erythritol <=> 2-C-Methyl-D-erythritol 2,4-cyclodiphosphate + CMP (R05637, EC 4.6.1.12). Catalysed by 2-C-methyl-D-erythritol 2,4-cyclodiphosphate synthase: ispF (MW290_23925).
(6) 2-C-Methyl-D-erythritol 2,4-cyclodiphosphate <=> 1-Hydroxy-2-methyl-2-butenyl 4-diphosphate. 2-C-Methyl-D-erythritol 2,4-cyclodiphosphate + 2 Reduced ferredoxin <=> 1-Hydroxy-2-methyl-2-butenyl 4-diphosphate + H2O + 2 Oxidized ferredoxin (R08689, EC 1.17.7.1). Catalysed by (E)-4-hydroxy-3-methylbut-2-enyl-diphosphate synthase: ispG (MW290_24285). Alternatively: 1-Hydroxy-2-methyl-2-butenyl 4-diphosphate + H2O + Oxidized flavodoxin <=> 2-C-Methyl-D-erythritol 2,4-cyclodiphosphate + Reduced flavodoxin (R10859, EC 1.17.7.3). Catalysed by (E)-4-hydroxy-3-methylbut-2-enyl-diphosphate synthase: ispG.
(7) 1-Hydroxy-2-methyl-2-butenyl 4-diphosphate <=> Isopentenyl diphosphate. 1-Hydroxy-2-methyl-2-butenyl 4-diphosphate + 2 Reduced ferredoxin + 2 H+ <=> Isopentenyl diphosphate + 2 Oxidized ferredoxin + H2O (R05884, EC 1.17.7.4). Catalysed by 4-hydroxy-3-methylbut-2-en-1-yl diphosphate reductase: ispH (MW290_06140).
(8) Isopentenyl diphosphate <=> Dimethylallyl diphosphate. Reaction R01123. No gene is listed for this step.

## Cobalamin biosynthesis, aerobic, uroporphyrinogen III => precorrin 2 => cobyrinate a,c-diamide (module M00925, partly present)
(1) Uroporphyrinogen III <=> Precorrin 2. Reaction R03194 (cobA, MW290_05145), as in step 1 of module M00924.
(2) Precorrin 2 <=> Precorrin 3A. S-Adenosyl-L-methionine + Precorrin 2 <=> S-Adenosyl-L-homocysteine + Precorrin 3A + H+ (R03948, EC 2.1.1.130). Catalysed by precorrin-2/cobalt-factor-2 C20-methyltransferase: cobI.
(3) Precorrin 3A <=> Precorrin 3B. Reaction R05217. No gene is listed for this step.
(4) Precorrin 3B <=> Precorrin 4. S-Adenosyl-L-methionine + Precorrin 3B <=> S-Adenosyl-L-homocysteine + Precorrin 4 (R05180, EC 2.1.1.131). Catalysed by precorrin-3B C17-methyltransferase / cobalt-factor III methyltransferase: cobJ.
(5) Precorrin 4 <=> Precorrin 5. S-Adenosyl-L-methionine + Precorrin 4 <=> S-Adenosyl-L-homocysteine + Precorrin 5 (R05181, EC 2.1.1.133). Catalysed by precorrin-4/cobalt-precorrin-4 C11-methyltransferase: cobM.
(6) Precorrin 5 <=> Precorrin 6X. Reaction R05219. No gene is listed for this step.
(7) Precorrin 6X <=> Precorrin 6Y. Reaction R05150. No gene is listed for this step.
(8) Precorrin 6Y <=> Precorrin 8X. 2 S-Adenosyl-L-methionine + Precorrin 6Y <=> 2 S-Adenosyl-L-homocysteine + Precorrin 8X + CO2 (R05149, EC 2.1.1.132). Catalysed by precorrin-6B C5,15-methyltransferase / cobalt-precorrin-6B C5,C15-methyltransferase: cbiE.
(9) Precorrin 8X <=> Hydrogenobyrinate (R05177, EC 5.4.99.61). Catalysed by precorrin-8X/cobalt-precorrin-8 methylmutase: MW290_12410.
(10) Hydrogenobyrinate <=> Hydrogenobyrinate a,c diamide. Hydrogenobyrinate + 2 L-Glutamine + 2 ATP + 2 H2O <=> Hydrogenobyrinate a,c diamide + 2 Orthophosphate + 2 L-Glutamate + 2 ADP (R05224, EC 6.3.5.9). Catalysed by cobyrinic acid a,c-diamide synthase: MW290_12390.
(11) Hydrogenobyrinate a,c diamide <=> Cob(II)yrinate a,c diamide. Reaction R05227. No gene is listed for this step.

## Formaldehyde assimilation, serine pathway (module M00346, partly present)
(1) Glycine <=> L-Serine. 5,10-Methylenetetrahydrofolate + Glycine + H2O <=> Tetrahydrofolate + L-Serine (R00945, EC 2.1.2.1). Catalysed by glycine hydroxymethyltransferase: MW290_02215, MW290_08930.
(2) L-Serine <=> Hydroxypyruvate. Reaction R00588. No gene is listed for this step.
(3) Hydroxypyruvate <=> D-Glycerate. D-Glycerate + NAD+ <=> Hydroxypyruvate + NADH + H+ (R01388, EC 1.1.1.29, 1.1.1.81). Catalysed by glycerate dehydrogenase: MW290_18620; glyoxylate/hydroxypyruvate/2-ketogluconate reductase: MW290_19440; glyoxylate/hydroxypyruvate reductase: MW290_21395, MW290_29810.
(4) D-Glycerate <=> 2-Phospho-D-glycerate. D-Glycerate + ATP <=> 2-Phospho-D-glycerate + ADP (R08572, EC 2.7.1.165). Catalysed by glycerate 2-kinase: MW290_26580.
(5) 2-Phospho-D-glycerate <=> Phosphoenolpyruvate. Reaction R00658 (eno), as in step 2 of module M00003.
(6) Phosphoenolpyruvate <=> Oxaloacetate. Reaction R00345 (ppc), as in step 3 of module M00173.
(7) Oxaloacetate <=> (S)-Malate. Reaction R00342 (MW290_18440), as in step 10 of module M00009.
(8) (S)-Malate <=> L-Malyl-CoA. Reaction R01256. No gene is listed for this step.
(9) L-Malyl-CoA <=> Glyoxylate. Reaction R00473. No gene is listed for this step.
(10) Glyoxylate <=> Glycine. Reaction R00588. No gene is listed for this step.

## De novo pyrimidine biosynthesis, glutamine (+ PRPP) => UMP (module M00051, partly present)
(1) L-Glutamine <=> Carbamoyl phosphate. 2 ATP + L-Glutamine + HCO3- + H2O <=> 2 ADP + Orthophosphate + L-Glutamate + Carbamoyl phosphate (R00575, EC 6.3.5.5). Catalysed by carbamoyl-phosphate synthase large subunit: carB (MW290_25130); carbamoyl-phosphate synthase small subunit: carA (MW290_25140).
(2) Carbamoyl phosphate <=> N-Carbamoyl-L-aspartate. Carbamoyl phosphate + L-Aspartate <=> Orthophosphate + N-Carbamoyl-L-aspartate (R01397, EC 2.1.3.2). Catalysed by aspartate carbamoyltransferase catalytic subunit: MW290_27645.
(3) N-Carbamoyl-L-aspartate <=> (S)-Dihydroorotate. (S)-Dihydroorotate + H2O <=> N-Carbamoyl-L-aspartate (R01993, EC 3.5.2.3). Catalysed by dihydroorotase: pyrC (MW290_16145), MW290_27640.
(4) (S)-Dihydroorotate <=> Orotate. (S)-Dihydroorotate + Quinone <=> Orotate + Hydroquinone (R01868, EC 1.3.5.2). Catalysed by dihydroorotate dehydrogenase: MW290_02000.
(5) Orotate + 5-Phospho-alpha-D-ribose 1-diphosphate <=> Orotidine 5'-phosphate. Orotidine 5'-phosphate + Diphosphate <=> Orotate + 5-Phospho-alpha-D-ribose 1-diphosphate (R01870, EC 2.4.2.10). Catalysed by orotate phosphoribosyltransferase: pyrE (MW290_15365).
(6) Orotidine 5'-phosphate <=> UMP. Orotidine 5'-phosphate <=> UMP + CO2 (R00965, EC 4.1.1.23). Catalysed by orotidine-5'-phosphate decarboxylase: pyrF (MW290_15465).

## Leucine degradation, leucine => acetoacetate + acetyl-CoA (module M00036, partly present)
(1) L-Leucine <=> 4-Methyl-2-oxopentanoate. L-Leucine + 2-Oxoglutarate <=> 4-Methyl-2-oxopentanoate + L-Glutamate (R01090, EC 2.6.1.42). Catalysed by branched-chain amino acid aminotransferase: MW290_14795.
(2) 4-Methyl-2-oxopentanoate + Enzyme N6-(lipoyl)lysine => [Dihydrolipoyllysine-residue (2-methylpropanoyl)transferase] S-(3-methylbutanoyl)dihydrolipoyllysine. Reaction R07601 then R07602. No gene is listed for this step.
(3) [Dihydrolipoyllysine-residue (2-methylpropanoyl)transferase] S-(3-methylbutanoyl)dihydrolipoyllysine <=> 3-Methylbutanoyl-CoA + Enzyme N6-(dihydrolipoyl)lysine. Reaction R04097. No gene is listed for this step.
(4) Enzyme N6-(dihydrolipoyl)lysine <=> Enzyme N6-(lipoyl)lysine. Reaction R07618 (lpdA), as in step 6 of module M00009.
(5) From the product of step 3: 3-Methylbutanoyl-CoA <=> 3-Methylcrotonyl-CoA. 3-Methylbutanoyl-CoA + FAD <=> 3-Methylcrotonyl-CoA + FADH2 (R04095, EC 1.3.8.4, 1.3.8.7). Catalysed by acyl-CoA dehydrogenase: MW290_03260, MW290_18365, MW290_30850; isovaleryl-CoA dehydrogenase: MW290_06075.
(6) 3-Methylcrotonyl-CoA <=> 3-Methylglutaconyl-CoA. ATP + 3-Methylcrotonyl-CoA + HCO3- <=> ADP + Orthophosphate + 3-Methylglutaconyl-CoA (R04138, EC 6.4.1.4). Catalysed by 3-methylcrotonyl-CoA carboxylase alpha subunit: MW290_06090; 3-methylcrotonyl-CoA carboxylase beta subunit: MW290_06080.
(7) 3-Methylglutaconyl-CoA <=> (S)-3-Hydroxy-3-methylglutaryl-CoA. (S)-3-Hydroxy-3-methylglutaryl-CoA <=> 3-Methylglutaconyl-CoA + H2O (R02085, EC 4.2.1.18). Catalysed by methylglutaconyl-CoA hydratase: MW290_06085.
(8) (S)-3-Hydroxy-3-methylglutaryl-CoA <=> Acetoacetate. (S)-3-Hydroxy-3-methylglutaryl-CoA <=> Acetyl-CoA + Acetoacetate (R01360, EC 4.1.3.4). Catalysed by hydroxymethylglutaryl-CoA lyase: MW290_06095, MW290_11375, MW290_17430, MW290_18600.

## Thiamine biosynthesis, prokaryotes, AIR (+ DXP/glycine) => TMP/TPP (module M00895, partly present)
(1) Sulfur-carrier protein <=> Adenylyl-[sulfur-carrier protein]. Reaction R07459. No gene is listed for this step.
(2) Adenylyl-[sulfur-carrier protein] <=> Thiocarboxy-[sulfur-carrier protein]. Reaction R07461. No gene is listed for this step.
(3) New starting compound: Glycine <=> Iminoglycine. Glycine + Oxygen <=> Iminoglycine + Hydrogen peroxide (R07463, EC 1.4.3.19). Catalysed by glycine oxidase: MW290_19315.
(4) 1-Deoxy-D-xylulose 5-phosphate + Iminoglycine + Thiocarboxy-[sulfur-carrier protein] <=> 2-[(2R,5Z)-2-Carboxy-4-methylthiazol-5(2H)-ylidene]ethyl phosphate. 1-Deoxy-D-xylulose 5-phosphate + Iminoglycine + Thiocarboxy-[sulfur-carrier protein] <=> 2-[(2R,5Z)-2-Carboxy-4-methylthiazol-5(2H)-ylidene]ethyl phosphate + Sulfur-carrier protein + 2 H2O (R10247, EC 2.8.1.10). Catalysed by thiazole synthase: MW290_19325.
